Organism: Bos taurus
Category: Metabolite Pathway / Metabolic
Propagated by homology from SMP0026849

Summary
A triglyceride (TG, triacylglycerol, TAG, or triacylglyceride) is an ester derived from glycerol and three fatty acids. Triglycerides are the main constituents of body fat in humans and other animals, as well as vegetable fat. They are also present in the blood to enable the bidirectional transference of adipose fat and blood glucose from the liver, and are a major component of human skin oils. (Wikipedia) De novo biosynthesis of triglycerides is also known as the phosphatidic acid pathway, and it is mainly associated with the liver and adipose tissue. All membrane-localized enzymes are coloured dark green in the image. First, dihydroxyacetone phosphate (or glycerone phosphate) from glycolysis is used by the cytosolic enzyme glycerol-3-phosphate dehydrogenase [NAD(+)] to synthesize sn-glycerol 3-phosphate. Second, the mitochondrial outer membrane enzyme glycerol-3-phosphate acyltransferase esterifies an acyl-group to the sn-1 position of sn-glycerol 3-phosphate to form 1-acyl-sn-glycerol 3-phosphate (lysophosphatidic acid or LPA). The next three steps are localized to the endoplasmic reticulum membrane. The enzyme 1-acyl-sn-glycerol-3-phosphate acyltransferase converts LPA into phosphatidic acid (1,2-diacyl-sn-glycerol 3-phosphate) by esterifying an acyl-group to the sn-2 position of the glycerol backbone. Next, magnesium-dependent phosphatidate phosphatase catalyzes the conversion of phosphatidic acid into diacylglycerol. Last, the enzyme diacylglycerol O-acyltransferase synthesizes triacylglycerol from diacylglycerol and a fatty acyl-CoA.

Proteins
Glycerol-3-phosphate dehydrogenase [NAD(+)], cytoplasmic (GPD1, Q5EA88)

Metabolites
Coenzyme A; Decanoyl-CoA; DG(10:0/10:0/0:0); Dihydroxyacetone phosphate; Eicosanoyl-CoA; Glycerol 3-phosphate; Hydrogen Ion; LysoPA(10:0/0:0); NAD; NADH; PA(10:0/10:0); Phosphate; TG(10:0/10:0/20:0); Water

Reactions among these elements
1. Dihydroxyacetone phosphate + NADH => Glycerol 3-phosphate + NAD; catalyst: Glycerol-3-phosphate dehydrogenase [NAD(+)], cytoplasmic (GPD1)
2. Decanoyl-CoA + Glycerol 3-phosphate => Coenzyme A + LysoPA(10:0/0:0); catalyst: Glycerol-3-phosphate acyltransferase (GNPAT), glycerol-3-phosphate acyltransferase
3. LysoPA(10:0/0:0) + Decanoyl-CoA => Coenzyme A + PA(10:0/10:0); catalyst: 1-Acyl-sn-glycerol-3-phosphate acyltransferase (AGPAT1)
4. PA(10:0/10:0) + Water => DG(10:0/10:0/0:0) + Phosphate; catalyst: Phosphatidate phosphatase
5. DG(10:0/10:0/0:0) + Eicosanoyl-CoA => TG(10:0/10:0/20:0) + Coenzyme A; catalyst: Diacylglycerol O-acyltransferase

References
PMID 16305752, PMID 16276094, PMID 11860120, PMID 19393038, PMID 11827942, PMID 12077321

Pathway: De Novo Triacylglycerol Biosynthesis TG(10:0/10:0/20:0) (SMP0158667)